SRR22360818_bin.14 (ParkinsonLab/Chicken_microbiome): 3-methylbutanol biosynthesis (engineered)
Organism: an organism or community that the file does not name
17 reactions and 1 gene.
The model file names no subsystems; reactions are grouped by the subsystem or pathway that their identifiers have in BiGG, VMH, KEGG or MetaCyc, so a group may be only a fragment of its pathway.

reaction | equation | compartment | EC | gene rule | PMID
rxn00543_c0: Ethanol:NAD+ oxidoreductase | NAD + Ethanol ⇌ H+ + NADH + Acetaldehyde | cytosol | 1.1.1.1 | k141_3575_28_1266 | -
rxn00763_c0: Glycerol:NAD+ oxidoreductase | NAD + Glycerol ⇌ H+ + NADH + D-Glyceraldehyde | cytosol | 1.1.1.1 | k141_3575_28_1266 | -
rxn01530_c0: Retinol:NAD+ oxidoreductase | NAD + Retinol ⇌ H+ + NADH + Retinal | cytosol | 1.1.1.1 | k141_3575_28_1266 | -
rxn01710_c0: Propane-1,3-diol:NAD+ 1-oxidoreductase | H+ + NADH + Propanal ⇌ NAD + Optal | cytosol | 1.1.1.1 | k141_3575_28_1266 | -
rxn01902_c0: Phenylethylalcohol:NAD+ oxidoreductase | NAD + 2-phenylethanol ⇌ H+ + NADH + alpha-Tolualdehyde | cytosol | 1.1.1.1 | k141_3575_28_1266 | -
rxn02996_c0: 4-Hydroxyphenylethanol:NAD+ oxidoreductase | NAD + Tyrosol ⇌ H+ + NADH + 4-Hydroxyphenylacetaldehyde | cytosol | 1.1.1.1 | k141_3575_28_1266 | -
rxn03282_c0: rxn03282 | NAD + 5beta-Cholestane-3alpha,7alpha,26-triol ⇌ H+ + NADH + 3alpha,7alpha-Dihydroxy-5beta-cholestan-26-al | cytosol | 1.1.1.1 | k141_3575_28_1266 | -
rxn03333_c0: 3,4-Dihydroxyphenylethyleneglycol:NAD+ oxidoreductase | NAD + 3,4-Dihydroxyphenylethyleneglycol ⇌ H+ + NADH + 3,4-Dihydroxymandelaldehyde | cytosol | 1.1.1.1 | k141_3575_28_1266 | -
rxn03955_c0: 3-Methylbutanol:NAD(P) oxidoreductase | NAD + Isoamyl alcohol ⇌ H+ + NADH + 3-Methylbutanal | cytosol | 1.1.1.1 | k141_3575_28_1266 | -
rxn04726_c0: 1-hydroxymethylnaphthalene:NAD+ oxidoreductase | NAD + 1-Naphthalenemethanol ⇌ H+ + NADH + 1-Naphthaldehyde | cytosol | 1.1.1.1 | k141_3575_28_1266 | -
rxn04736_c0: (2-naphthyl)methanol:NAD+ oxidoreductase | NAD + (2-Naphthyl)methanol ⇌ H+ + NADH + 2-Naphthaldehyde | cytosol | 1.1.1.1 | k141_3575_28_1266 | -
rxn04908_c0: Trichloroethanol:NAD+ oxidoreductase | H+ + NADH + Chloral hydrate → H2O + NAD + Trichloroethanol | cytosol | 1.1.1.1 | k141_3575_28_1266 | -
rxn11809_c0: alcophosphamide:NAD+ oxidoreductase | H+ + NADH + Aldophosphamide ⇌ NAD + Alcophosphamide | cytosol | 1.1.1.1 | k141_3575_28_1266 | -
rxn11834_c0: 2-phenyl-1,3-propanediol monocarbamate:NAD+ oxidoreductase | NAD + 2-Phenyl-1,3-propanediol monocarbamate ⇌ H+ + NADH + 3-Carbamoyl-2-phenylpropionaldehyde | cytosol | 1.1.1.1 | k141_3575_28_1266 | -
rxn11838_c0: 4-hydroxy-5-phenyltetrahydro-1,3-oxazin-2-one:NAD+ oxidoreductase | NAD + 4-Hydroxy-5-phenyltetrahydro-1,3-oxazin-2-one ⇌ H+ + NADH + 5-Phenyl-1,3-oxazinane-2,4-dione | cytosol | 1.1.1.1 | k141_3575_28_1266 | -
rxn14054_c0: trans-3-Chloro-2-propene-1-ol:NAD+ oxidoreductase | NAD + trans-3-Chloro-2-propene-1-ol ⇌ H+ + NADH + 3-Chloroallyl aldehyde | cytosol | 1.1.1.1 | k141_3575_28_1266 | -
rxn14089_c0: cis-3-Chloro-2-propene-1-ol:NAD+ oxidoreductase | NAD + cis-3-Chloro-2-propene-1-ol ⇌ H+ + NADH + cis-3-Chloroallyl aldehyde | cytosol | 1.1.1.1 | k141_3575_28_1266 | -